Pyruvate metabolism in Shigella sonnei Ss046
Subsystem of AGORA 1.03 Shigella sonnei Ss046, a genome-scale metabolic model of Shigella sonnei Ss046. It holds 26 reactions and 38 genes.

- CO2 + NADH + Succinyl-CoA -> 2-Oxoglutarate + CoA + NAD+ in the cytosol. 2-Oxogluterate synthase, encoded by 300269.11.peg.748 or 300269.11.peg.749.
- D-Glyceraldehyde + H+ + NADH <-> Glycerol + NAD+ in the cytosol. alcohol dehydrogenase (glycerol) (EC 1.1.1.21, 1.1.1.72), encoded by g.720.peg.4449 or g.720.peg.1219 or g.720.peg.2666 or g.720.peg.1503 or g.720.peg.4490.
- H2O + (S)-lactaldehyde + NAD+ -> 2 H+ + (S)-lactate + NADH in the cytosol. Lactaldehyde Dehydrogenase (EC 1.2.1.22), encoded by g.720.peg.1263 or g.720.peg.1455.
- (S)-lactate -> acetaldehyde + Formate in the cytosol. S lactate acetaldehyde lyase formate forming, irreversible, encoded by g.720.peg.4885.
- acetaldehyde + CoA + NAD+ <-> Acetyl-CoA + H+ + NADH in the cytosol. acetaldehyde dehydrogenase (acetylating) (EC 1.2.1.10), encoded by g.720.peg.1219.
- Acetyl-CoA + Carboxybiotin-carboxyl-carrier protein -> Holocarboxylase (biotin covalent bound to Lys residue of apoC) + Malonyl-CoA in the cytosol. Acetyl-CoA:carbon-dioxide ligase (ADP-forming), encoded by g.720.peg.1051 and g.720.peg.2857.
- Acetyl-CoA + CO2 + Reduced ferredoxin <-> CoA + Oxidized ferredoxin + H+ + pyruvate in the cytosol. Pyruvate-flavodoxin oxidoreductase (EC 1.2.7.-), encoded by g.720.peg.1374.
- (R)-lactate + NAD+ <-> H+ + NADH + pyruvate in the cytosol. D-Lactate Dehydrogenase (EC 1.1.1.28), encoded by (g.720.peg.1817 or g.720.peg.1698) or (g.720.peg.1698 or g.720.peg.1817).
- CoA + pyruvate -> Acetyl-CoA + Formate in the cytosol. pyruvate formate lyase (EC 2.3.1.54), encoded by (g.720.peg.4797 or g.720.peg.4906 or g.720.peg.3769 or g.720.peg.305 or g.720.peg.5150) or (g.720.peg.5423 or g.720.peg.4567 or g.720.peg.827).
- Acetyl-CoA + phosphate <-> Acetyl phosphate + CoA in the cytosol. phosphotransacetylase (EC 2.3.1.8), encoded by g.720.peg.2336.
- acetate + ATP <-> Acetyl phosphate + ADP in the cytosol. acetate kinase (EC 2.7.2.1, 2.7.2.15), encoded by (g.720.peg.3708 or g.720.peg.2688) or g.720.peg.3708.
- Acetyl phosphate + H2O -> acetate + H+ + phosphate in the cytosol. acylphosphatase (2) (EC 3.6.1.7), encoded by g.720.peg.158.
- acetate + Diphosphate -> Acetyl phosphate + phosphate in the cytosol. Pyrophosphate:acetate phosphotransferase, encoded by g.720.peg.2962 or g.720.peg.5208.
- H2O + pyruvate + Ubiquinone-8 -> acetate + CO2 + Ubiquinol-8 in the cytosol. pyruvate oxidase, encoded by g.720.peg.5368.
- 2 Ferricytochrome c + (S)-lactate -> 2 Ferrocytochrome C + 2 H+ + pyruvate in the cytosol. L-Lactate dehydrogenase, irreversible, encoded by g.720.peg.3672.
- (S)-lactate + Ubiquinone-8 -> pyruvate + Ubiquinol-8 in the cytosol. L-Lactate dehydrogenase (ubiquinone) (EC 1.1.2.3), encoded by g.720.peg.3672.
- (S)-lactate + Menaquinone 8 -> Menaquinol 8 + pyruvate in the cytosol. L-Lactate dehydrogenase (menaquinone) (EC 1.1.2.3), encoded by g.720.peg.3672.
- glycolaldehyde + H+ + NADH <-> 1,2-Ethanediol + NAD+ in the cytosol. Lactaldehyde reductase (glycolaldehyde), encoded by g.720.peg.2150.
- (S)-malate(2-) + NADP+ -> CO2 + NADPH + pyruvate in the cytosol. Malic Enzyme (NADP) (EC 1.1.1.40), encoded by g.720.peg.2616.
- Dihydroxyacetone phosphate -> methylglyoxal + phosphate in the cytosol. Methylglyoxal Synthase (EC 4.2.3.3), encoded by g.720.peg.867.
- Reduced glutathione + methylglyoxal -> (R)-S-lactoylglutathionate(1-) in the cytosol. Lactoylglutathione Lyase (EC 4.4.1.5), encoded by g.720.peg.926.
- H2O + (R)-S-lactoylglutathionate(1-) -> Reduced glutathione + H+ + (R)-lactate in the cytosol. Hydroxyacylglutathione Hydrolase (EC 3.1.2.6), encoded by g.720.peg.1164.
- 2 Ferricytochrome c + (R)-lactate -> 2 Ferrocytochrome C + 2 H+ + pyruvate in the cytosol. D-Lactate dehydrogenase irreversible, encoded by g.720.peg.1817 or g.720.peg.1698.
- (R)-lactate + Ubiquinone-8 -> pyruvate + Ubiquinol-8 in the cytosol. D-lactate dehydrogenase, encoded by g.720.peg.1817 or g.720.peg.1698.
- CO2 + H2O + Phosphoenolpyruvate -> H+ + Oxaloacetate + phosphate in the cytosol. phosphoenolpyruvate carboxylase (EC 4.1.1.31), encoded by g.720.peg.4688.
- Oxaloacetate + Diphosphate -> CO2 + Phosphoenolpyruvate + phosphate in the cytosol. Pyrophosphate:oxaloacetate carboxy-lyase (transphosphorylating), encoded by g.720.peg.2271.

Genes: g.720.peg.1219, g.720.peg.1051, g.720.peg.2857, g.720.peg.3708, g.720.peg.2688, g.720.peg.158, 300269.11.peg.748, 300269.11.peg.749, g.720.peg.4449, g.720.peg.2666, g.720.peg.1503, g.720.peg.4490, g.720.peg.1817, g.720.peg.1698, g.720.peg.1164, g.720.peg.4885, g.720.peg.1263, g.720.peg.1455, g.720.peg.2150, g.720.peg.926, g.720.peg.3672, g.720.peg.2616, g.720.peg.867, g.720.peg.4797, g.720.peg.4906, g.720.peg.3769, g.720.peg.305, g.720.peg.5150, g.720.peg.5423, g.720.peg.4567, g.720.peg.827, g.720.peg.1374, g.720.peg.5368, g.720.peg.4688, g.720.peg.2962, g.720.peg.5208, g.720.peg.2271, g.720.peg.2336